1196178.3 (emmamglass/PATHGENN): Selenocompound metabolism
Organism: Listeria monocytogenes serotype 1/2a str. 98-2035
8 reactions and 25 genes.
The model file names no subsystems; reactions are grouped by the subsystem or pathway that their identifiers have in BiGG, VMH, KEGG or MetaCyc, so a group may be only a fragment of its pathway.
Gene identifiers with a prefix, such as chg:AXF12_10775, appear to be sequence matches in KEGG and can belong to other species.

1. Hydrogen selenide:NADP+ oxidoreductase (rxn32752_c), EC 1.8.1.-, 1.8.1.9
   Selenite + 3 NADPH + 4 H+ ⇌ Selenide + 3 H2O + 3 NADP  (cytosol)
   Genes: chg:AXF12_10775 or rop:ROP_71870 or lmo:lmo2478 or cte:CT1512 or hcv:FTV88_2844 or git:C6V83_10585 or mvq:MYVA_2637 or tfa:BW733_11380 or elm:ELI_0642

2. Selenide,Water Dikinase (rxn27531_c), EC 2.7.9.3
   H2O + ATP + Selenide ⇌ Selenophosphate + Phosphate + AMP + H+  (cytosol)
   Genes: mbs:MRBBS_2005

3. methaneselenol:NADP+ oxidoreductase (rxn16213_c), EC 1.8.1.9
   Methylselenic acid + 2 NADPH + 3 H+ ⇌ Methaneselenol + 2 H2O + 2 NADP  (cytosol)
   Genes: chg:AXF12_10775 or rop:ROP_71870 or lmo:lmo2478 or cte:CT1512 or hcv:FTV88_2844 or git:C6V83_10585 or mvq:MYVA_2637 or tfa:BW733_11380 or elm:ELI_0642

4. Selenomethionine methanethiol-lyase (deaminating) (rxn03263_c), EC 4.4.1.1, 4.4.1.11
   Selenomethionine + H2O ⇌ Methaneselenol + NH3 + 2-Oxobutyrate  (cytosol)
   Genes: rfr:Rfer_4139

5. ATP:selenate adenylyltransferase (rxn23129_c), EC 2.7.7.4
   Selenate + ATP ⇌ PPi + Adenylylselenate  (cytosol)
   Genes: nio:NITINOP_1277 or fer:FNB15_04195 or bsk:BCA52141_I1379 or pmob:HG718_01310 or dvn:HQ394_03370 or rpe:RPE_1761

6. O-phosphorylhomoserine phosphate-lyase (adding selenocysteine) (rxn31264_c), EC 2.5.1.48
   Selenocysteine + O-Phosphorylhomoserine ⇌ Phosphate + Selenocystathionine  (cytosol)
   Genes: lmo:lmo1680

7. Selenocystathionine L-homocysteine-lyase (deaminating) (rxn03379_c), EC 4.4.1.8
   Selenocystathionine + H2O ⇌ NH3 + Pyruvate + Selenohomocysteine  (cytosol)
   Genes: lmn:LM5578_2569 or fia:NA23_01565 or lmn:LM5578_1826

8. 5-methyltetrahydropteroyltri-L-glutamate:L-selenohomocysteine Se-methyltransferase (rxn16206_c), EC 2.1.1.13, 2.1.1.14
   5-Methyltetrahydropteroyltri-L-glutamate + Selenohomocysteine ⇌ Tetrahydropteroyltri-L-glutamate + Selenomethionine  (cytosol)
   Genes: sagr:SAIL_20510 or lmn:LM5578_0924 or lmr:LMR479A_1780 or daa:AKL17_2636

Genes: chg:AXF12_10775, rop:ROP_71870, lmo:lmo2478, cte:CT1512, hcv:FTV88_2844, git:C6V83_10585, mvq:MYVA_2637, tfa:BW733_11380, elm:ELI_0642, sagr:SAIL_20510, lmn:LM5578_0924, lmr:LMR479A_1780, daa:AKL17_2636, lmn:LM5578_2569, fia:NA23_01565, lmn:LM5578_1826, nio:NITINOP_1277, fer:FNB15_04195, bsk:BCA52141_I1379, pmob:HG718_01310, dvn:HQ394_03370, rpe:RPE_1761, lmo:lmo1680, rfr:Rfer_4139, mbs:MRBBS_2005